SRR9221899.asm1 (Gibbons-Lab/2021_microbiome_course_data): Cell Envelope Biosynthesis
Organism: an organism or community that the file does not name
35 reactions and 30 genes.
The model file names no subsystems; reactions are grouped by the subsystem or pathway that their identifiers have in BiGG, VMH, KEGG or MetaCyc, so a group may be only a fragment of its pathway.

- (R)-3-Hydroxyoctanoyl-[acyl-carrier protein] -> H2O + Trans-Oct-2-enoyl-[acyl-carrier protein] in the cytosol. 3-hydroxyacyl-[acyl-carrier-protein] dehydratase (n-C8:0) (EC 2.3.1.-, 2.3.1.85, 2.3.1.86, 4.2.1.58, 4.2.1.59, 4.2.1.61), encoded by k79_100_228.
- H+ + NADH + Trans-Oct-2-enoyl-[acyl-carrier protein] -> NAD+ + Octanoyl-ACP (n-C8:0ACP) in the cytosol. Enoyl-[acyl-carrier-protein] reductase (NADH) (n-C8:0) (EC 2.3.1.-), encoded by k79_100_224 or k79_93_3.
- H2O + Octanoyl-ACP (n-C8:0ACP) -> Acyl carrier protein + H+ + Octanoate (n-C8:0) in the cytosol. Fatty-acyl-ACP hydrolase (EC 3.1.2.21), no gene assigned.
- Acyl carrier protein + ATP + Tetradecenoate (n-C14:1) -> AMP + Diphosphate + Cis-tetradec-7-enoyl-[acyl-carrier protein] (n-C14:1) in the cytosol. Acyl-[acyl-carrier-protein] synthetase  (n-C14:1) (EC 6.2.1.20), encoded by k79_100_119.
- Acyl carrier protein + ATP + Hexadecenoate (n-C16:1) -> AMP + Cis-hexadec-9-enoyl-[acyl-carrier protein] (n-C16:1) + Diphosphate in the cytosol. Acyl-[acyl-carrier-protein] synthetase  (n-C16:1), encoded by k79_100_119.
- Acyl carrier protein + ATP + Dodecanoate (n-C12:0) -> AMP + Dodecanoyl-ACP (n-C12:0ACP) + Diphosphate in the cytosol. Acyl-[acyl-carrier-protein] synthetase  (n-C12:0) (EC 6.2.1.), encoded by k79_100_119.
- Acyl carrier protein + ATP + Octanoate (n-C8:0) -> AMP + Octanoyl-ACP (n-C8:0ACP) + Diphosphate in the cytosol. Acyl-[acyl-carrier-protein] synthetase  (n-C8:0) (EC 6.2.1.), encoded by k79_100_119.
- H+ + NADPH + Trans-Oct-2-enoyl-[acyl-carrier protein] -> NADP+ + Octanoyl-ACP (n-C8:0ACP) in the cytosol. Enoyl-[acyl-carrier-protein] reductase (NADPH) (n-C8:0) (EC 2.3.1.86), encoded by k79_93_3.
- 2 D-Alanine + ATP <-> ADP + D-Alanyl-D-alanine + H+ + Phosphate in the cytosol. D-alanine-D-alanine ligase (reversible) (EC 6.3.2.4), encoded by k79_100_82 or k79_12_55.
- D-Alanyl-D-alanine + ATP + UDP-N-acetylmuramoyl-L-alanyl-D-gamma-glutamyl-meso-2,6-diaminopimelate -> ADP + H+ + Phosphate + UDP-N-acetylmuramoyl-L-alanyl-D-glutamyl-meso-2,6-diaminopimeloyl-D-alanyl-D-alanine in the cytosol. UDP-N-acetylmuramoyl-L-alanyl-D-glutamyl-meso-2,6-diaminopimeloyl-D-alanyl-D-alanine synthetase (EC 6.3.2.10), encoded by k79_100_80 or k79_16_22 or k79_35_44.
- Undecaprenyl phosphate + UDP-N-acetylmuramoyl-L-alanyl-D-glutamyl-meso-2,6-diaminopimeloyl-D-alanyl-D-alanine -> Undecaprenyl-diphospho-N-acetylmuramoyl-L-alanyl-D-glutamyl-meso-2,6-diaminopimeloyl-D-alanyl-D-alanine + UMP in the cytosol. Phospho-N-acetylmuramoyl-pentapeptide-transferase (meso-2,6-diaminopimelate) (EC 2.7.8.13), encoded by k79_6_64.
- UDP-N-acetyl-D-glucosamine + Undecaprenyl-diphospho-N-acetylmuramoyl-L-alanyl-D-glutamyl-meso-2,6-diaminopimeloyl-D-alanyl-D-alanine -> H+ + Undecaprenyl-diphospho-N-acetylmuramoyl-(N-acetylglucosamine)-L-ala-D-glu-meso-2,6-diaminopimeloyl-D-ala-D-ala + UDP in the cytosol. UDP-N-acetylglucosamine-N-acetylmuramyl-(pentapeptide)pyrophosphoryl-undecaprenol N-acetylglucosamine transferase (EC 2.4.1.227), encoded by k79_33_41 or k79_6_67.
- Dodecanoyl-CoA (n-C12:0CoA) + H2O -> CoA + Dodecanoate (n-C12:0) + H+ in the cytosol. Fatty-acid-CoA thioesterase (dodecanoate) (EC 3.1.2.2), no gene assigned.
- H2O + Tetradecanoyl-CoA (n-C14:0CoA) -> CoA + H+ + Tetradecanoate (n-C14:0) in the cytosol. Fatty-acid-CoA thioesterase (tetradecanoate) (EC 3.1.2.2), no gene assigned.
- H2O + Palmitoyl-CoA (n-C16:0CoA) -> CoA + H+ + Hexadecanoate (n-C16:0) in the cytosol. Fatty-acid-CoA thioesterase (hexadecanoate) (EC 3.1.2.2, 3.1.2.22), no gene assigned.
- H2O + Octadecenoyl-CoA (n-C18:1CoA) -> CoA + H+ + Octadecenoate (n-C18:1) in the cytosol. Fatty-acid-CoA thioesterase (octadecenoate), no gene assigned.
- ATP [cytosol] + CoA [cytosol] + H+ [periplasm] + Tetradecenoate (n-C14:1) [periplasm] -> AMP [cytosol] + H+ [cytosol] + Diphosphate [cytosol] + Tetradecenoyl-CoA (n-C14:1CoA) [cytosol]. Fatty-acid-CoA ligase (tetradecenoate transport via vectoral Co-A coupling), no gene assigned.
- H2O + Tetradecenoyl-CoA (n-C14:1CoA) -> CoA + H+ + Tetradecenoate (n-C14:1) in the cytosol. Fatty-acid-CoA thioesterase (tetradecenoate), no gene assigned.
- ATP [cytosol] + CoA [cytosol] + H+ [periplasm] + Hexadecenoate (n-C16:1) [periplasm] -> AMP [cytosol] + H+ [cytosol] + Hexadecenoyl-CoA (n-C16:1CoA) [cytosol] + Diphosphate [cytosol]. Fatty-acid-CoA ligase (hexadecenoate transport via vectoral Co-A coupling), no gene assigned.
- H2O + Hexadecenoyl-CoA (n-C16:1CoA) -> CoA + H+ + Hexadecenoate (n-C16:1) in the cytosol. Fatty-acid-CoA thioesterase (hexadecenoate), no gene assigned.
- Acetyl-CoA + D-Glucosamine 1-phosphate -> N-Acetyl-D-glucosamine 1-phosphate + CoA + H+ in the cytosol. Glucosamine-1-phosphate N-acetyltransferase (EC 2.3.1.157, 2.3.1.4), encoded by k79_92_18.
- N-Acetyl-D-glucosamine 1-phosphate + H+ + UTP -> Diphosphate + UDP-N-acetyl-D-glucosamine in the cytosol. UDP-N-acetylglucosamine diphosphorylase (EC 2.7.7.23), encoded by k79_92_18.
- Phosphoenolpyruvate + UDP-N-acetyl-D-glucosamine -> Phosphate + UDP-N-acetyl-3-O-(1-carboxyvinyl)-D-glucosamine in the cytosol. UDP-N-acetylglucosamine 1-carboxyvinyltransferase (EC 2.5.1.7), encoded by k79_43_49.
- H+ + NADPH + UDP-N-acetyl-3-O-(1-carboxyvinyl)-D-glucosamine -> NADP+ + UDP-N-acetylmuramate in the cytosol. UDP-N-acetylenolpyruvoylglucosamine reductase (EC 1.3.1.98), encoded by k79_6_68.
- L-Alanine + ATP + UDP-N-acetylmuramate -> ADP + H+ + Phosphate + UDP-N-acetylmuramoyl-L-alanine in the cytosol. UDP-N-acetylmuramoyl-L-alanine synthetase (EC 6.3.2.8), encoded by k79_80_73.
- ATP + D-Glutamate + UDP-N-acetylmuramoyl-L-alanine -> ADP + H+ + Phosphate + UDP-N-acetylmuramoyl-L-alanyl-D-glutamate in the cytosol. UDP-N-acetylmuramoyl-L-alanyl-D-glutamate synthetase (EC 6.3.2.9), encoded by k79_6_65.
- Meso-2,6-Diaminoheptanedioate + ATP + UDP-N-acetylmuramoyl-L-alanyl-D-glutamate -> ADP + H+ + Phosphate + UDP-N-acetylmuramoyl-L-alanyl-D-gamma-glutamyl-meso-2,6-diaminopimelate in the cytosol. UDP-N-acetylmuramoyl-L-alanyl-D-glutamyl-meso-2,6-diaminopimelate synthetase (EC 6.3.2.13), encoded by k79_112_32.
- D-Glucose 1-phosphate + H+ + UTP -> Diphosphate + UDPglucose in the cytosol. UTP-glucose-1-phosphate uridylyltransferase (irreversible) (EC 2.7.7.64, 2.7.7.9), encoded by k79_114_8 or k79_28_32 or k79_37_24 or (k79_28_32 and k79_37_24).
- D-Fructose 6-phosphate + L-Glutamine -> D-Glucosamine 6-phosphate + L-Glutamate in the cytosol. Glutamine-fructose-6-phosphate transaminase (EC 2.6.1.16), encoded by k79_100_67 or k79_92_7.
- D-Glucosamine 1-phosphate <-> D-Glucosamine 6-phosphate in the cytosol. Phosphoglucosamine mutase (EC 5.4.2.10), encoded by k79_100_66 or k79_85_9.
- D-Glutamate <-> L-Glutamate in the cytosol. Glutamate racemase (EC 5.1.1.3), encoded by k79_12_75.
- H2O + Undecaprenyl diphosphate -> H+ + Phosphate + Undecaprenyl phosphate in the cytosol. Undecaprenyl-diphosphatase, encoded by k79_103_7 or k79_83_1.
- H2O + Undecaprenyl diphosphate -> H+ + Phosphate + Undecaprenyl phosphate in the extracellular space. Undecaprenyl-diphosphatase (periplasm), encoded by k79_103_7.
- GDP-D-mannose + H2O -> GMP + 2 H+ + D-Mannose 1-phosphate in the cytosol. GDP-mannose phyrophosphatase (EC 3.6.1.-, 3.6.1.21), no gene assigned.
- GDP + H+ + D-Mannose 1-phosphate -> GDP-D-mannose + Phosphate in the cytosol. Mannose-1-phosphate guanylyltransferase (GDP) (EC 2.7.7.22), encoded by k79_114_2 or k79_54_19.

Genes: k79_100_228, k79_100_119, k79_100_82, k79_12_55, k79_100_224, k79_93_3, k79_92_18, k79_114_8, k79_28_32, k79_37_24, k79_100_67, k79_92_7, k79_12_75, k79_114_2, k79_54_19, k79_6_64, k79_100_66, k79_85_9, k79_112_32, k79_43_49, k79_33_41, k79_6_67, k79_6_65, k79_80_73, k79_6_68, k79_103_7, k79_83_1, k79_100_80, k79_16_22, k79_35_44